Kluyvera_ascorbata_ATCC_33433 (opencobra/cobratoolbox): Tryptophan metabolism
Organism: Kluyvera ascorbata ATCC 33433
13 reactions and 14 genes.

1. 5-Hydroxy-L-Tryptophan Decarboxy-Lyase (5HLTDL), EC 4.1.1.28
   5-hydroxy-L-tryptophan + H+ → CO2 + serotonin(1+)  (cytosol)
   Genes: g.241367.CDS.3802

2. 5-Hydroxykynurenamine Decarboxy-Lyase (5HXKYNDCL), EC 4.1.1.28
   5-hydroxykynurenine + H+ → 5-Hydroxykynurenamine + CO2  (cytosol)
   Genes: g.241367.CDS.3802

3. Acetyl Coenzyme A C-Acetyltransferase (ACACT1r), EC 2.3.1.9
   2 Acetyl-CoA ⇌ Acetoacetyl-CoA + CoA  (cytosol)
   Genes: (g.241367.CDS.2579 or g.241367.CDS.4156 or g.241367.CDS.2005) or (g.241367.CDS.3355 or g.241367.CDS.2579 or g.241367.CDS.4171 or g.241367.CDS.2005 or g.241367.CDS.4156)

4. anthranilate synthase (ANS), EC 4.1.3.27
   chorismate + L-glutamine → anthranilate + L-glutamate(1-) + H+ + pyruvate  (cytosol)
   Genes: (g.241367.CDS.1903 and g.241367.CDS.1655) or g.241367.CDS.4271

5. anthranilate phosphoribosyltransferase (ANPRT), EC 2.4.2.18
   anthranilate + 5-Phospho-alpha-D-ribose 1-diphosphate → Diphosphate + N-(5-Phospho-D-ribosyl)anthranilate  (cytosol)
   Genes: g.241367.CDS.1655

6. phosphoribosylanthranilate isomerase (PRAI), EC 5.3.1.24
   N-(5-Phospho-D-ribosyl)anthranilate ⇌ 1-(2-Carboxyphenylamino)-1-deoxy-D-ribulose 5-phosphate  (cytosol)
   Genes: g.241367.CDS.1365

7. indole-3-glycerol-phosphate synthase (IGPS), EC 4.1.1.48
   1-(2-Carboxyphenylamino)-1-deoxy-D-ribulose 5-phosphate + H+ → C-(3-Indolyl)-glycerol 3-phosphate + CO2 + H2O  (cytosol)
   Genes: g.241367.CDS.1365

8. tryptophan synthase (indoleglycerol phosphate) (TRPS1), EC 4.2.1.20
   C-(3-Indolyl)-glycerol 3-phosphate + L-serine → Glyceraldehyde 3-phosphate + H2O + L-tryptophan  (cytosol)
   Genes: (g.241367.CDS.1502 and g.241367.CDS.1634) or g.241367.CDS.3569

9. L-Tryptophan Decarboxy-Lyase (LTDCL), EC 4.1.1.28
   H+ + L-tryptophan → CO2 + tryptaminium  (cytosol)
   Genes: g.241367.CDS.3802

10. Tryptophanase (L-tryptophan) irreversible (TRPAS2i)
   H2O + L-tryptophan → Indole + Ammonium + pyruvate  (cytosol)
   Genes: g.241367.CDS.1212

11. tryptophan synthase (indole) (TRPS2), EC 4.2.1.122, 4.2.1.20
   Indole + L-serine → H2O + L-tryptophan  (cytosol)
   Genes: (g.241367.CDS.1502 and g.241367.CDS.1634) or g.241367.CDS.3569

12. tryptophan synthase (indoleglycerol phosphate) (TRPS3), EC 4.1.2.8, 4.2.1.20
   C-(3-Indolyl)-glycerol 3-phosphate → Glyceraldehyde 3-phosphate + Indole  (cytosol)
   Genes: (g.241367.CDS.1634 and g.241367.CDS.1502) or g.241367.CDS.3569

13. anthranilate synthase 2 (ANS2), EC 4.1.3.27
   chorismate + Ammonium → anthranilate + H2O + H+ + pyruvate  (cytosol)
   Genes: (g.241367.CDS.1903 and g.241367.CDS.1655) or g.241367.CDS.4271